One subsystem of SRR9222458.asm1 (Gibbons-Lab/2021_microbiome_course_data), a genome-scale metabolic model of an organism or community that the file does not name: 40 reactions and 31 genes.
The model file names no subsystems; reactions are grouped by the subsystem or pathway that their identifiers have in BiGG, VMH, KEGG or MetaCyc, so a group may be only a fragment of its pathway.

reaction | equation | compartment | EC | gene rule | PMID
Assumed Passive Diffusion into Extracellular Space | (R)-Propane-1,2-diol [cytosol] ⇌ (R)-Propane-1,2-diol [extracellular space] | several | - | - | -
L arabinitol transport via passive diffusion | L Arabinitol [extracellular space] ⇌ L Arabinitol [cytosol] | several | - | - | -
Acetaldehyde reversible transport | Acetaldehyde [extracellular space] ⇌ Acetaldehyde [cytosol] | several | - | none (spontaneous) | -
N-acetyl-D-mannosamine transport via PTS | N-Acetyl-D-mannosamine [extracellular space] + Phosphoenolpyruvate [cytosol] → N-Acetyl-D-mannosamine 6-phosphate [cytosol] + Pyruvate [cytosol] | several | - | k141_133_94 or (k141_133_125 and k141_61_33) | -
N-acetylneuraminate proton symport | N-Acetylneuraminate [extracellular space] + H+ [extracellular space] → N-Acetylneuraminate [cytosol] + H+ [cytosol] | several | - | k141_54_113 | -
L alanine reversible transport via proton symport | L-Alanine [extracellular space] + H+ [extracellular space] → L-Alanine [cytosol] + H+ [cytosol] | several | - | k141_54_67 or k141_61_5 | -
Alanine-Sodium symporter | L-Alanine [extracellular space] + Sodium [extracellular space] → L-Alanine [cytosol] + Sodium [cytosol] | several | - | k141_157_19 or k141_163_186 or k141_28_27 or k141_54_67 or k141_61_5 | -
L-asparagine transport in via sodium symport | L-Asparagine [extracellular space] + Sodium [extracellular space] → L-Asparagine [cytosol] + Sodium [cytosol] | several | - | k141_157_19 or k141_163_186 | -
CO2 transporter via diffusion | CO2 [extracellular space] ⇌ CO2 [cytosol] | several | - | none (spontaneous) | -
Deoxyribose transport via ABC system | ATP [cytosol] + Deoxyribose [extracellular space] + H2O [cytosol] → ADP [cytosol] + Deoxyribose [cytosol] + H+ [cytosol] + Phosphate [cytosol] | several | - | k141_46_62 | -
Iron  II  transport | Fe2+ [extracellular space] → Fe2+ [cytosol] | several | - | k141_17_5 or k141_35_49 or k141_35_50 or k141_35_51 | -
Transport of N-Formimidoyl-L-Glutamate | N-Formimidoyl-L-glutamate [cytosol] ⇌ N-Formimidoyl-L-glutamate [extracellular space] | several | - | - | -
Fructose transport via PEP:Pyr PTS (f6p generating) | D-Fructose [extracellular space] + Phosphoenolpyruvate [cytosol] → D-Fructose 6-phosphate [cytosol] + Pyruvate [cytosol] | several | - | k141_12_68 or k141_161_5 or (k141_161_5 and k141_161_6 and k141_161_7) | -
Glycoaldehydye reversible transport | Glycolaldehyde [extracellular space] ⇌ Glycolaldehyde [cytosol] | several | - | - | -
Glyoxylate transport | Glyoxylate [cytosol] ⇌ Glyoxylate [extracellular space] | several | - | - | -
Glycolate transport via diffusion | Glycolate [extracellular space] ⇌ Glycolate [cytosol] | several | - | - | -
Glycine reversible transport via proton symport | Glycine [extracellular space] + H+ [extracellular space] → Glycine [cytosol] + H+ [cytosol] | several | - | k141_54_67 or k141_61_5 | -
Glycine transport via sodium symport | Glycine [extracellular space] + Sodium [extracellular space] → Glycine [cytosol] + Sodium [cytosol] | several | - | k141_12_66 or k141_157_19 or k141_163_186 or k141_28_27 | -
Guanine transport | Guanine [extracellular space] ⇌ Guanine [cytosol] | several | - | k141_163_131 | -
Guanine reversible transport via proton symport | Guanine [extracellular space] + H+ [extracellular space] → Guanine [cytosol] + H+ [cytosol] | several | - | k141_46_58 | -
H2O transport via diffusion | H2O [extracellular space] ⇌ H2O [cytosol] | several | - | none (spontaneous) | -
Hypoxanthine reversible transport via proton symport | H+ [extracellular space] + Hypoxanthine [extracellular space] → H+ [cytosol] + Hypoxanthine [cytosol] | several | - | k141_46_58 | -
Potassium reversible transport  via proton symport | H+ [extracellular space] + Potassium [extracellular space] → H+ [cytosol] + Potassium [cytosol] | several | - | k141_70_53 or (k141_12_80 and k141_70_52) or (k141_70_52 and k141_70_53) | -
Maltotetraose transport via ABC system | ATP [cytosol] + H2O [cytosol] + Maltotetraose [extracellular space] → ADP [cytosol] + H+ [cytosol] + Maltotetraose [cytosol] + Phosphate [cytosol] | several | 3.6.3 | k141_54_112 and k141_54_113 | -
Maltose transport in via proton symport | H+ [extracellular space] + Maltose [extracellular space] → H+ [cytosol] + Maltose [cytosol] | several | - | k141_54_113 | -
D mannose transport in via proton symport | H+ [extracellular space] + D-Mannose [extracellular space] → H+ [cytosol] + D-Mannose [cytosol] | several | - | k141_54_113 | -
Nicotinic acid transport | Nicotinate [extracellular space] ⇌ Nicotinate [cytosol] | several | - | k141_133_121 | -
Sodium proton antiporter  HNA is 11 | H+ [extracellular space] + Sodium [cytosol] → H+ [cytosol] + Sodium [extracellular space] | several | - | k141_84_26 | -
Nicotinamide acid uptake | Nicotinamide [extracellular space] ⇌ Nicotinamide [cytosol] | several | - | - | -
Ammonia reversible transport | Ammonium [extracellular space] ⇌ Ammonium [cytosol] | several | - | k141_138_28 | -
NO transport (diffusion) | Nitric oxide [extracellular space] ⇌ Nitric oxide [cytosol] | several | - | - | -
Heme transport | Protoheme [extracellular space] ⇌ Protoheme [cytosol] | several | - | - | -
L proline reversible transport via proton symport | H+ [extracellular space] + L-Proline [extracellular space] → H+ [cytosol] + L-Proline [cytosol] | several | - | k141_62_59 | -
Putrescine/ornithine antiporter | Ornithine [cytosol] + Putrescine [extracellular space] ⇌ Ornithine [extracellular space] + Putrescine [cytosol] | several | - | - | -
Spermidine transport in via proton antiport | H+ [extracellular space] + Spermidine [cytosol] → H+ [cytosol] + Spermidine [extracellular space] | several | - | - | -
Sucrose transport in via proton symport | H+ [extracellular space] + Sucrose [extracellular space] → H+ [cytosol] + Sucrose [cytosol] | several | - | k141_54_113 | -
Thymine reversible transport via facilated diffusion | Thymine [extracellular space] ⇌ Thymine [cytosol] | several | - | k141_163_131 | -
Uracil transport via facilated diffusion | Uracil [extracellular space] ⇌ Uracil [cytosol] | several | - | k141_163_131 or k141_163_173 | -
Urea transport via facilitate diffusion | Urea [extracellular space] ⇌ Urea [cytosol] | several | - | - | -
D xylose reversible transport | D-Xylose [extracellular space] ⇌ D-Xylose [cytosol] | several | - | k141_70_41 or (k141_161_5 and k141_161_6 and k141_161_7) | -

Subsystem: Transport, extracellular